# Cardiolipin Biosynthesis CL(a-15:0/16:0/i-18:0/i-19:0) (SMP0314845)

Organism: Mus musculus
Category: Metabolite Pathway / Metabolic

## Description
Cardiolipin (CL) is an important component of the inner mitochondrial membrane where it constitutes about 20% of the total lipid composition. It is essential for the optimal function of numerous enzymes that are involved in mitochondrial energy metabolism (Wikipedia). Cardiolipin biosynthesis occurs mainly in the mitochondria, but there also exists an alternative synthesis route for CDP-diacylglycerol that takes place in the endoplasmic reticulum. This second route may supplement this pathway. All membrane-localized enzymes are coloured dark green in the image. First, dihydroxyacetone phosphate (or glycerone phosphate) from glycolysis is used by the cytosolic enzyme glycerol-3-phosphate dehydrogenase [NAD(+)] to synthesize sn-glycerol 3-phosphate. Second, the mitochondrial outer membrane enzyme glycerol-3-phosphate acyltransferase esterifies an acyl-group to the sn-1 position of sn-glycerol 3-phosphate to form 1-acyl-sn-glycerol 3-phosphate (lysophosphatidic acid or LPA). Third, the enzyme 1-acyl-sn-glycerol-3-phosphate acyltransferase converts LPA into phosphatidic acid (PA or 1,2-diacyl-sn-glycerol 3-phosphate) by esterifying an acyl-group to the sn-2 position of the glycerol backbone. PA is then transferred to the inner mitochondrial membrane to continue cardiolipin synthesis. Fourth, magnesium-dependent phosphatidate cytidylyltransferase catalyzes the conversion of PA into CDP-diacylglycerol. Fifth, CDP-diacylglycerol--glycerol-3-phosphate 3-phosphatidyltransferase synthesizes phosphatidylglycerophosphate (PGP). Sixth, phosphatidylglycerophosphatase and protein-tyrosine phosphatase dephosphorylates PGP to form phosphatidylglycerol (PG). Last, cardiolipin synthase catalyzes the synthesis of cardiolipin by transferring a phosphatidyl group from a second CDP-diacylglycerol to PG. It requires a divalent metal cation cofactor.

## References
PMID 3027100, PMID 3755721, PMID 3015943, PMID 1721057, PMID 16682971, PMID 16141072